KBase model GCF_000164695.2: Fructose and mannose metabolism
Organism: Rothia dentocariosa ATCC 17931
4 reactions and 4 genes.
The model file names no subsystems; reactions are grouped by the subsystem or pathway that their identifiers have in BiGG, VMH, KEGG or MetaCyc, so a group may be only a fragment of its pathway.

1. ATP:D-fructose-1-phosphate 6-phosphotransferase (rxn01492_c0), EC 2.7.1.56
   ATP + D-fructose-1-phosphate <-> ADP + H+ + D-fructose-1,6-bisphosphate  (cytosol)
   Genes: HMPREF0733_RS02770

2. D-Fructose 1-phosphate D-glyceraldehyde-3-phosphate-lyase (rxn01870_c0), EC 4.1.2.13
   D-fructose-1-phosphate <-> Glycerone-phosphate + D-Glyceraldehyde  (cytosol)
   Genes: fbaA [HMPREF0733_RS03765]

3. D-Mannose 6-phosphate 1,6-phosphomutase (rxn01329_c0), EC 5.4.2.8
   D-mannose-6-phosphate <-> D-Mannose1-phosphate  (cytosol)
   Genes: HMPREF0733_RS05895

4. GDP:D-mannose-1-phosphate guanylyltransferase (rxn00640_c0), EC 2.7.7.22
   GDP + D-Mannose1-phosphate <-> Phosphate + GDP-mannose  (cytosol)
   Genes: HMPREF0733_RS06440